BmicrotiRI (maureencarey/paradigm): Glycerolipid metabolism
Organism: an organism or community that the file does not name
20 reactions and 5 genes.
The model file names no subsystems; reactions are grouped by the subsystem or pathway that their identifiers have in BiGG, VMH, KEGG or MetaCyc, so a group may be only a fragment of its pathway.

1. 1-octadec-9-enoyl-sn-glycerol 3-phosphateO-acyltransferase (n-C16:0) (CoA substrate)
   1-octadec-9-enoyl-sn-glycerol 3-phosphate + Palmitoyl-CoA (n-C16:0CoA) -> CoA + 1-(9Z)-octadecenoyl,2-hexadecanoyl-sn-glycerol 3-phosphate  (cytosol)
   Genes: BMR1_03g01835-t32_1-p1
   MetaNetX MNXR95609

2. Long-chain acyl-CoA synthetase (18:1(11Z))
   ATP + CoA + Octadecenoate (n-C18:1) -> AMP + (11Z)-octadecenoyl-coa + Diphosphate  (cytosol)
   Genes: BMR1_02g00110-t32_1-p1 or BMR1_03g00530-t32_1-p1
   MetaNetX MNXR99169

3. 1-octadec-11-enoyl-sn-glycerol 3-phosphate O-acyltransferase ((11Z)-C18:1) (CoA substrate)
   1-octadec-11-enoyl-sn-glycerol 3-phosphate + (11Z)-octadecenoyl-coa -> CoA + 1-(11Z)-octadecenoyl,2-(11Z)-octadecenoyl-sn-glycerol 3-phosphate  (cytosol)
   Genes: BMR1_03g01835-t32_1-p1
   MetaNetX MNXR95607

4. 1-octadec-9-enoyl-sn-glycerol 3-phosphateO-acyltransferase ((11Z)-C18:1) (CoA substrate)
   1-octadec-9-enoyl-sn-glycerol 3-phosphate + (11Z)-octadecenoyl-coa -> CoA + 1-(9Z)-octadecenoyl,2-(11Z)-octadecenoyl-sn-glycerol 3-phosphate  (cytosol)
   Genes: BMR1_03g01835-t32_1-p1
   MetaNetX MNXR95610

5. 1-hexadecanoyl-sn-glycerol 3-phosphate O-acyltransferase ((11Z)-C18:1) (CoA substrate)
   1-hexadecanoyl-sn-glycerol 3-phosphate + (11Z)-octadecenoyl-coa -> CoA + 1-hexadecanoyl,2-(11Z)-octadecenoyl-sn-glycerol 3-phosphate  (cytosol)
   Genes: BMR1_03g01835-t32_1-p1
   MetaNetX MNXR95603

6. Diacylglycerol kinase (16:0/18:1(11Z))
   1,2-Diacyl-sn-glycerol (1-hexadecanoyl,2-(11Z)-octadecenoyl, 16:0/18:1(11Z)) + ATP -> ADP + H+ + 1-hexadecanoyl,2-(11Z)-octadecenoyl-sn-glycerol 3-phosphate  (cytosol)
   Genes: BmR1_04g07502-t32_1-p1
   MetaNetX MNXR97095

7. Diacylglycerol kinase (18:0/18:1(9Z))
   1,2-Diacyl-sn-glycerol (1-octadecanoyl,2-(9Z)-octadecenoyl, 18:0/18:1(9Z)) + ATP -> ADP + H+ + 1-octadecanoyl,2-(9Z)-octadecenoyl-sn-glycerol 3-phosphate  (cytosol)
   Genes: BmR1_04g07502-t32_1-p1
   MetaNetX MNXR97099

8. Diacylglycerol kinase (18:1(9Z)/18:1(9Z))
   1,2-Diacyl-sn-glycerol (1,2-di-(9Z)-octadecenoyl, 18:1(9Z)/18:1(9Z)) + ATP -> ADP + H+ + 1,2-di-(9Z)-octadecenoyl-sn-glycerol 3-phosphate  (cytosol)
   Genes: BmR1_04g07502-t32_1-p1
   MetaNetX MNXR97106

9. 1-octadec-11-enoyl-sn-glycerol 3-phosphate O-acyltransferase (n-C16:0) (CoA substrate)
   1-octadec-11-enoyl-sn-glycerol 3-phosphate + Palmitoyl-CoA (n-C16:0CoA) -> CoA + 1-(11Z)-octadecenoyl,2-hexadecanoyl-sn-glycerol 3-phosphate  (cytosol)
   Genes: BMR1_03g01835-t32_1-p1
   MetaNetX MNXR95606

10. Diacylglycerol kinase (16:0/18:1(9Z))
   1,2-Diacyl-sn-glycerol (1-hexadecanoyl,2-(9Z)-octadecenoyl, 16:0/18:1(9Z)) + ATP -> ADP + H+ + 1-hexadecanoyl,2-(9Z)-octadecenoyl-sn-glycerol 3-phosphate  (cytosol)
   Genes: BmR1_04g07502-t32_1-p1
   MetaNetX MNXR97096

11. Diacylglycerol kinase (18:1(11Z)/18:1(11Z))
   1,2-Diacyl-sn-glycerol (1,2-di-(11Z)-octadecenoyl, 18:1(11Z)/18:1(11Z)) + ATP -> ADP + H+ + 1-(11Z)-octadecenoyl,2-(11Z)-octadecenoyl-sn-glycerol 3-phosphate  (cytosol)
   Genes: BmR1_04g07502-t32_1-p1
   MetaNetX MNXR97107

12. Diacylglycerol kinase (18:1(11Z)/18:1(9Z))
   1,2-Diacyl-sn-glycerol (1-(11Z)-octadecenoyl,2-(9Z)-octadecenoyl, 18:1(11Z)/18:1(9Z)) + ATP -> ADP + H+ + 1-(11Z)-octadecenoyl,2-(9Z)-octadecenoyl-sn-glycerol 3-phosphate  (cytosol)
   Genes: BmR1_04g07502-t32_1-p1
   MetaNetX MNXR97102

13. Diacylglycerol kinase (18:1(9Z)/18:1(11Z))
   1,2-Diacyl-sn-glycerol (1-(9Z)-octadecenoyl,2-(11Z)-octadecenoyl, 18:1(9Z)/18:1(11Z)) + ATP -> ADP + H+ + 1-(9Z)-octadecenoyl,2-(11Z)-octadecenoyl-sn-glycerol 3-phosphate  (cytosol)
   Genes: BmR1_04g07502-t32_1-p1
   MetaNetX MNXR97105

14. Long-chain acyl-CoA synthetase (18:1(9Z))
   ATP + CoA + Octadecenoate (18:1(9Z)) -> AMP + (9Z)-octadecenoyl-coa + Diphosphate  (cytosol)
   Genes: BMR1_02g00110-t32_1-p1 or BMR1_03g00530-t32_1-p1
   MetaNetX MNXR99172

15. 1-octadec-9-enoyl-sn-glycerol 3-phosphateO-acyltransferase ((9Z)-C18:1) (CoA substrate)
   1-octadec-9-enoyl-sn-glycerol 3-phosphate + (9Z)-octadecenoyl-coa -> CoA + 1,2-di-(9Z)-octadecenoyl-sn-glycerol 3-phosphate  (cytosol)
   Genes: BMR1_03g01835-t32_1-p1
   MetaNetX MNXR95611

16. 1-hexadecanoyl-sn-glycerol 3-phosphate O-acyltransferase ((9Z)-C18:1) (CoA substrate)
   1-hexadecanoyl-sn-glycerol 3-phosphate + (9Z)-octadecenoyl-coa -> CoA + 1-hexadecanoyl,2-(9Z)-octadecenoyl-sn-glycerol 3-phosphate  (cytosol)
   Genes: BMR1_03g01835-t32_1-p1
   MetaNetX MNXR95604

17. 1-octadecanoyl-sn-glycerol 3-phosphate O-acyltransferase ((9Z)-C18:1) (CoA substrate)
   1-octadecanoyl-sn-glycerol 3-phosphate + (9Z)-octadecenoyl-coa -> CoA + 1-octadecanoyl,2-(9Z)-octadecenoyl-sn-glycerol 3-phosphate  (cytosol)
   Genes: BMR1_03g01835-t32_1-p1
   MetaNetX MNXR95605

18. 1-octadec-11-enoyl-sn-glycerol 3-phosphate O-acyltransferase ((9Z)-C18:1) (CoA substrate)
   1-octadec-11-enoyl-sn-glycerol 3-phosphate + (9Z)-octadecenoyl-coa -> CoA + 1-(11Z)-octadecenoyl,2-(9Z)-octadecenoyl-sn-glycerol 3-phosphate  (cytosol)
   Genes: BMR1_03g01835-t32_1-p1
   MetaNetX MNXR95608

19. Triglycerol synthesis
   0.01 1 2 Diacylglycerol yeast specific + 0.02 Decanoyl-CoA (n-C10:0CoA) + 0.06 Dodecanoyl-CoA (n-C12:0CoA) + 0.17 Hexadecenoyl-CoA (n-C16:1CoA) + 0.09 Octadecynoyl CoA n C182CoA + 0.24 Octadecenoyl-CoA (n-C18:1CoA) + 0.27 Palmitoyl-CoA (n-C16:0CoA) + 0.05 Stearoyl-CoA (n-C18:0CoA) + 0.1 Tetradecanoyl-CoA (n-C14:0CoA) -> CoA + 0.01 Triglyceride yeast specific  (cytosol)
   Genes: BMR1_02g00690-t32_1-p1
   MetaNetX MNXR104935

20. Long-chain acyl-CoA synthetase (18:0)
   ATP + CoA + Octadecanoate (n-C18:0) -> AMP + Octadecanoyl-coa + Diphosphate  (cytosol)
   Genes: BMR1_02g00110-t32_1-p1 or BMR1_03g00530-t32_1-p1
   MetaNetX MNXR99165

Genes: BMR1_03g01835-t32_1-p1, BMR1_02g00110-t32_1-p1, BMR1_03g00530-t32_1-p1, BmR1_04g07502-t32_1-p1, BMR1_02g00690-t32_1-p1